cochliobolus_maize_leaf_community (niazchebuet/mazie_CH): Valine, leucine and isoleucine degradation (part 1 of 2)
Organism: an organism or community that the file does not name
71 reactions and 48 genes.
The model file names no subsystems; reactions are grouped by the subsystem or pathway that their identifiers have in BiGG, VMH, KEGG or MetaCyc, so a group may be only a fragment of its pathway.

1. Mannitol-1-phosphate 5-dehydrogenase, EC 1.1.1.17
   beta-D-Fructose 6-phosphate + NADH <-> D-Mannitol 1-phosphate + NAD+  (cytosol)
   Rhea 13281, 13282; KEGG R04203; MetaNetX MNXR100550

2. 3-hydroxy-3-methylglutaryl coenzyme A synthase, EC 2.3.3.10
   Acetoacetyl coenzyme A + Acetyl coenzyme A + Water <-> (S)-3-Hydroxy-3-methylglutaryl-CoA + Coenzyme A  (cytosol)
   Genes: 210864
   MetaNetX MNXR100660

3. 3-hydroxy-2-methylbutyryl-CoA dehydrogenase, EC 1.1.1.178
   (2S,3S)-3-hydroxy-2-methylbutanoyl-CoA + NAD+ (mitochondrial) -> 2-Methylacetoacetyl-CoA + NADH (mitochondrial)  (mitochondrion)
   Rhea 13281, 13282; KEGG R04203; MetaNetX MNXR100550

4. (R)-Methylmalonyl-CoA CoA-carbonylmutase
   (R)-Methylmalonyl-CoA <-> Suc-CoA  (mitochondrion)

5. (R)-Methylmalonyl-CoA CoA-carbonylmutase
   (R)-Methylmalonyl-CoA <-> Suc-CoA  (nucleus)

6. acetyl-CoA propanoyl-CoA 2-C-acetyltransferase|2-methylacetoacetyl-CoA thiolase
   2-Methyl-Aceto-Acetyl-CoA + CoA -> Acetyl-CoA + Propanoyl-CoA  (cytosol)
   Genes: GRMZM2G062029 or GRMZM5G830250 or GRMZM5G860137 or GRMZM5G830250 or GRMZM5G866758 or GRMZM5G830250 or GRMZM2G085474 or GRMZM5G860137 or GRMZM5G866758 or GRMZM5G860137 or GRMZM2G085474 or GRMZM5G866758 or GRMZM2G085474

7. acetyl-CoA propanoyl-CoA 2-C-acetyltransferase|2-methylacetoacetyl-CoA thiolase
   2-Methyl-Aceto-Acetyl-CoA + CoA -> Acetyl-CoA + Propanoyl-CoA  (d)
   Genes: GRMZM2G062029 or GRMZM5G830250 or GRMZM5G860137 or GRMZM5G830250 or GRMZM5G866758 or GRMZM5G830250 or GRMZM2G085474 or GRMZM5G860137 or GRMZM5G866758 or GRMZM5G860137 or GRMZM2G085474 or GRMZM5G866758 or GRMZM2G085474

8. L-Leucine 2-oxoglutarate aminotransferase
   L-Leucine + 2-Ketoglutarate <-> 2K-4Ch3-Pentanoate + Glt  (compartment p)
   Genes: GRMZM2G055899 or GRMZM5G860824 or GRMZM2G055899 or GRMZM2G127308 or GRMZM2G055899 or GRMZM2G127160 or GRMZM2G055899 or GRMZM2G141810 or GRMZM2G055899 or GRMZM2G069596 or GRMZM2G055899 or GRMZM2G066345 or GRMZM2G055899 or GRMZM2G320013 or GRMZM2G055899 or GRMZM2G047347 or GRMZM2G055899 or GRMZM2G153536 or GRMZM2G055899 or GRMZM2G108416 or GRMZM2G055899 or GRMZM2G071208 or GRMZM5G860824 or GRMZM2G127308 or GRMZM5G860824 or GRMZM2G127160 or GRMZM5G860824 or GRMZM2G141810 or GRMZM5G860824 or GRMZM2G069596 or GRMZM5G860824 or GRMZM2G066345 or GRMZM5G860824 or GRMZM2G320013 or GRMZM5G860824 or GRMZM2G047347 or GRMZM5G860824 or GRMZM2G153536 or GRMZM5G860824 or GRMZM2G108416 or GRMZM5G860824 or GRMZM2G071208 or GRMZM2G127308 or GRMZM2G127160 or GRMZM2G127308 or GRMZM2G141810 or GRMZM2G127308 or GRMZM2G069596 or GRMZM2G127308 or GRMZM2G066345 or GRMZM2G127308 or GRMZM2G320013 or GRMZM2G127308 or GRMZM2G047347 or GRMZM2G127308 or GRMZM2G153536 or GRMZM2G127308 or GRMZM2G108416 or GRMZM2G127308 or GRMZM2G071208 or GRMZM2G127160 or GRMZM2G141810 or GRMZM2G127160 or GRMZM2G069596 or GRMZM2G127160 or GRMZM2G066345 or GRMZM2G127160 or GRMZM2G320013 or GRMZM2G127160 or GRMZM2G047347 or GRMZM2G127160 or GRMZM2G153536 or GRMZM2G127160 or GRMZM2G108416 or GRMZM2G127160 or GRMZM2G071208 or GRMZM2G141810 or GRMZM2G069596 or GRMZM2G141810 or GRMZM2G066345 or GRMZM2G141810 or GRMZM2G320013 or GRMZM2G141810 or GRMZM2G047347 or GRMZM2G141810 or GRMZM2G153536 or GRMZM2G141810 or GRMZM2G108416 or GRMZM2G141810 or GRMZM2G071208 or GRMZM2G069596 or GRMZM2G066345 or GRMZM2G069596 or GRMZM2G320013 or GRMZM2G069596 or GRMZM2G047347 or GRMZM2G069596 or GRMZM2G153536 or GRMZM2G069596 or GRMZM2G108416 or GRMZM2G069596 or GRMZM2G071208 or GRMZM2G066345 or GRMZM2G320013 or GRMZM2G066345 or GRMZM2G047347 or GRMZM2G066345 or GRMZM2G153536 or GRMZM2G066345 or GRMZM2G108416 or GRMZM2G066345 or GRMZM2G071208 or GRMZM2G320013 or GRMZM2G047347 or GRMZM2G320013 or GRMZM2G153536 or GRMZM2G320013 or GRMZM2G108416 or GRMZM2G320013 or GRMZM2G071208 or GRMZM2G047347 or GRMZM2G153536 or GRMZM2G047347 or GRMZM2G108416 or GRMZM2G047347 or GRMZM2G071208 or GRMZM2G153536 or GRMZM2G108416 or GRMZM2G153536 or GRMZM2G071208 or GRMZM2G108416 or GRMZM2G071208

9. L-Valine 2-oxoglutarate aminotransferase
   L-Valine + 2-Ketoglutarate <-> 2-Keto-Isovalerate + Glt  (compartment p)
   Genes: GRMZM2G055899 or GRMZM5G860824 or GRMZM2G055899 or GRMZM2G127308 or GRMZM2G055899 or GRMZM2G127160 or GRMZM2G055899 or GRMZM2G141810 or GRMZM2G055899 or GRMZM2G069596 or GRMZM2G055899 or GRMZM2G066345 or GRMZM2G055899 or GRMZM2G320013 or GRMZM2G055899 or GRMZM2G047347 or GRMZM2G055899 or GRMZM2G153536 or GRMZM2G055899 or GRMZM2G108416 or GRMZM2G055899 or GRMZM2G071208 or GRMZM5G860824 or GRMZM2G127308 or GRMZM5G860824 or GRMZM2G127160 or GRMZM5G860824 or GRMZM2G141810 or GRMZM5G860824 or GRMZM2G069596 or GRMZM5G860824 or GRMZM2G066345 or GRMZM5G860824 or GRMZM2G320013 or GRMZM5G860824 or GRMZM2G047347 or GRMZM5G860824 or GRMZM2G153536 or GRMZM5G860824 or GRMZM2G108416 or GRMZM5G860824 or GRMZM2G071208 or GRMZM2G127308 or GRMZM2G127160 or GRMZM2G127308 or GRMZM2G141810 or GRMZM2G127308 or GRMZM2G069596 or GRMZM2G127308 or GRMZM2G066345 or GRMZM2G127308 or GRMZM2G320013 or GRMZM2G127308 or GRMZM2G047347 or GRMZM2G127308 or GRMZM2G153536 or GRMZM2G127308 or GRMZM2G108416 or GRMZM2G127308 or GRMZM2G071208 or GRMZM2G127160 or GRMZM2G141810 or GRMZM2G127160 or GRMZM2G069596 or GRMZM2G127160 or GRMZM2G066345 or GRMZM2G127160 or GRMZM2G320013 or GRMZM2G127160 or GRMZM2G047347 or GRMZM2G127160 or GRMZM2G153536 or GRMZM2G127160 or GRMZM2G108416 or GRMZM2G127160 or GRMZM2G071208 or GRMZM2G141810 or GRMZM2G069596 or GRMZM2G141810 or GRMZM2G066345 or GRMZM2G141810 or GRMZM2G320013 or GRMZM2G141810 or GRMZM2G047347 or GRMZM2G141810 or GRMZM2G153536 or GRMZM2G141810 or GRMZM2G108416 or GRMZM2G141810 or GRMZM2G071208 or GRMZM2G069596 or GRMZM2G066345 or GRMZM2G069596 or GRMZM2G320013 or GRMZM2G069596 or GRMZM2G047347 or GRMZM2G069596 or GRMZM2G153536 or GRMZM2G069596 or GRMZM2G108416 or GRMZM2G069596 or GRMZM2G071208 or GRMZM2G066345 or GRMZM2G320013 or GRMZM2G066345 or GRMZM2G047347 or GRMZM2G066345 or GRMZM2G153536 or GRMZM2G066345 or GRMZM2G108416 or GRMZM2G066345 or GRMZM2G071208 or GRMZM2G320013 or GRMZM2G047347 or GRMZM2G320013 or GRMZM2G153536 or GRMZM2G320013 or GRMZM2G108416 or GRMZM2G320013 or GRMZM2G071208 or GRMZM2G047347 or GRMZM2G153536 or GRMZM2G047347 or GRMZM2G108416 or GRMZM2G047347 or GRMZM2G071208 or GRMZM2G153536 or GRMZM2G108416 or GRMZM2G153536 or GRMZM2G071208 or GRMZM2G108416 or GRMZM2G071208

10. L-Isoleucine 2-oxoglutarate aminotransferase
   Ile + 2-Ketoglutarate <-> (S)-3-Methyl-2-Oxopentanoic Acid + Glt  (compartment p)
   Genes: GRMZM2G153536 or GRMZM2G069596 or GRMZM2G071208 or GRMZM2G055899 or GRMZM5G860824 or GRMZM2G127308 or GRMZM2G127160 or GRMZM2G141810 or GRMZM2G066345 or GRMZM2G320013 or GRMZM2G047347 or GRMZM2G108416

11. L-Leucine 2-oxoglutarate aminotransferase
   L-Leucine + 2-Ketoglutarate <-> 2K-4Ch3-Pentanoate + Glt  (q)
   Genes: GRMZM2G055899 or GRMZM5G860824 or GRMZM2G055899 or GRMZM2G127308 or GRMZM2G055899 or GRMZM2G127160 or GRMZM2G055899 or GRMZM2G141810 or GRMZM2G055899 or GRMZM2G069596 or GRMZM2G055899 or GRMZM2G066345 or GRMZM2G055899 or GRMZM2G320013 or GRMZM2G055899 or GRMZM2G047347 or GRMZM2G055899 or GRMZM2G153536 or GRMZM2G055899 or GRMZM2G108416 or GRMZM2G055899 or GRMZM2G071208 or GRMZM5G860824 or GRMZM2G127308 or GRMZM5G860824 or GRMZM2G127160 or GRMZM5G860824 or GRMZM2G141810 or GRMZM5G860824 or GRMZM2G069596 or GRMZM5G860824 or GRMZM2G066345 or GRMZM5G860824 or GRMZM2G320013 or GRMZM5G860824 or GRMZM2G047347 or GRMZM5G860824 or GRMZM2G153536 or GRMZM5G860824 or GRMZM2G108416 or GRMZM5G860824 or GRMZM2G071208 or GRMZM2G127308 or GRMZM2G127160 or GRMZM2G127308 or GRMZM2G141810 or GRMZM2G127308 or GRMZM2G069596 or GRMZM2G127308 or GRMZM2G066345 or GRMZM2G127308 or GRMZM2G320013 or GRMZM2G127308 or GRMZM2G047347 or GRMZM2G127308 or GRMZM2G153536 or GRMZM2G127308 or GRMZM2G108416 or GRMZM2G127308 or GRMZM2G071208 or GRMZM2G127160 or GRMZM2G141810 or GRMZM2G127160 or GRMZM2G069596 or GRMZM2G127160 or GRMZM2G066345 or GRMZM2G127160 or GRMZM2G320013 or GRMZM2G127160 or GRMZM2G047347 or GRMZM2G127160 or GRMZM2G153536 or GRMZM2G127160 or GRMZM2G108416 or GRMZM2G127160 or GRMZM2G071208 or GRMZM2G141810 or GRMZM2G069596 or GRMZM2G141810 or GRMZM2G066345 or GRMZM2G141810 or GRMZM2G320013 or GRMZM2G141810 or GRMZM2G047347 or GRMZM2G141810 or GRMZM2G153536 or GRMZM2G141810 or GRMZM2G108416 or GRMZM2G141810 or GRMZM2G071208 or GRMZM2G069596 or GRMZM2G066345 or GRMZM2G069596 or GRMZM2G320013 or GRMZM2G069596 or GRMZM2G047347 or GRMZM2G069596 or GRMZM2G153536 or GRMZM2G069596 or GRMZM2G108416 or GRMZM2G069596 or GRMZM2G071208 or GRMZM2G066345 or GRMZM2G320013 or GRMZM2G066345 or GRMZM2G047347 or GRMZM2G066345 or GRMZM2G153536 or GRMZM2G066345 or GRMZM2G108416 or GRMZM2G066345 or GRMZM2G071208 or GRMZM2G320013 or GRMZM2G047347 or GRMZM2G320013 or GRMZM2G153536 or GRMZM2G320013 or GRMZM2G108416 or GRMZM2G320013 or GRMZM2G071208 or GRMZM2G047347 or GRMZM2G153536 or GRMZM2G047347 or GRMZM2G108416 or GRMZM2G047347 or GRMZM2G071208 or GRMZM2G153536 or GRMZM2G108416 or GRMZM2G153536 or GRMZM2G071208 or GRMZM2G108416 or GRMZM2G071208

12. L-Valine 2-oxoglutarate aminotransferase
   L-Valine + 2-Ketoglutarate <-> 2-Keto-Isovalerate + Glt  (q)
   Genes: GRMZM2G055899 or GRMZM5G860824 or GRMZM2G055899 or GRMZM2G127308 or GRMZM2G055899 or GRMZM2G127160 or GRMZM2G055899 or GRMZM2G141810 or GRMZM2G055899 or GRMZM2G069596 or GRMZM2G055899 or GRMZM2G066345 or GRMZM2G055899 or GRMZM2G320013 or GRMZM2G055899 or GRMZM2G047347 or GRMZM2G055899 or GRMZM2G153536 or GRMZM2G055899 or GRMZM2G108416 or GRMZM2G055899 or GRMZM2G071208 or GRMZM5G860824 or GRMZM2G127308 or GRMZM5G860824 or GRMZM2G127160 or GRMZM5G860824 or GRMZM2G141810 or GRMZM5G860824 or GRMZM2G069596 or GRMZM5G860824 or GRMZM2G066345 or GRMZM5G860824 or GRMZM2G320013 or GRMZM5G860824 or GRMZM2G047347 or GRMZM5G860824 or GRMZM2G153536 or GRMZM5G860824 or GRMZM2G108416 or GRMZM5G860824 or GRMZM2G071208 or GRMZM2G127308 or GRMZM2G127160 or GRMZM2G127308 or GRMZM2G141810 or GRMZM2G127308 or GRMZM2G069596 or GRMZM2G127308 or GRMZM2G066345 or GRMZM2G127308 or GRMZM2G320013 or GRMZM2G127308 or GRMZM2G047347 or GRMZM2G127308 or GRMZM2G153536 or GRMZM2G127308 or GRMZM2G108416 or GRMZM2G127308 or GRMZM2G071208 or GRMZM2G127160 or GRMZM2G141810 or GRMZM2G127160 or GRMZM2G069596 or GRMZM2G127160 or GRMZM2G066345 or GRMZM2G127160 or GRMZM2G320013 or GRMZM2G127160 or GRMZM2G047347 or GRMZM2G127160 or GRMZM2G153536 or GRMZM2G127160 or GRMZM2G108416 or GRMZM2G127160 or GRMZM2G071208 or GRMZM2G141810 or GRMZM2G069596 or GRMZM2G141810 or GRMZM2G066345 or GRMZM2G141810 or GRMZM2G320013 or GRMZM2G141810 or GRMZM2G047347 or GRMZM2G141810 or GRMZM2G153536 or GRMZM2G141810 or GRMZM2G108416 or GRMZM2G141810 or GRMZM2G071208 or GRMZM2G069596 or GRMZM2G066345 or GRMZM2G069596 or GRMZM2G320013 or GRMZM2G069596 or GRMZM2G047347 or GRMZM2G069596 or GRMZM2G153536 or GRMZM2G069596 or GRMZM2G108416 or GRMZM2G069596 or GRMZM2G071208 or GRMZM2G066345 or GRMZM2G320013 or GRMZM2G066345 or GRMZM2G047347 or GRMZM2G066345 or GRMZM2G153536 or GRMZM2G066345 or GRMZM2G108416 or GRMZM2G066345 or GRMZM2G071208 or GRMZM2G320013 or GRMZM2G047347 or GRMZM2G320013 or GRMZM2G153536 or GRMZM2G320013 or GRMZM2G108416 or GRMZM2G320013 or GRMZM2G071208 or GRMZM2G047347 or GRMZM2G153536 or GRMZM2G047347 or GRMZM2G108416 or GRMZM2G047347 or GRMZM2G071208 or GRMZM2G153536 or GRMZM2G108416 or GRMZM2G153536 or GRMZM2G071208 or GRMZM2G108416 or GRMZM2G071208

13. L-Isoleucine 2-oxoglutarate aminotransferase
   Ile + 2-Ketoglutarate <-> (S)-3-Methyl-2-Oxopentanoic Acid + Glt  (q)
   Genes: GRMZM2G153536 or GRMZM2G069596 or GRMZM2G071208 or GRMZM2G055899 or GRMZM5G860824 or GRMZM2G127308 or GRMZM2G127160 or GRMZM2G141810 or GRMZM2G066345 or GRMZM2G320013 or GRMZM2G047347 or GRMZM2G108416

14. Methylmalonyl-CoA epimerase
   (R)-Methylmalonyl-CoA <-> (S)-Methylmalonyl-CoA  (mitochondrion)

15. Methylmalonyl-CoA epimerase
   (R)-Methylmalonyl-CoA <-> (S)-Methylmalonyl-CoA  (nucleus)

16. (S)-Methylmalonate semialdehyde oxygen oxidoreductase
   Methylmalonate + 2 Hydrogen Peroxide <-> (S)-Methylmalonate Semialdehyde + H2O + Oxygen  (cytosol)
   Genes: GRMZM2G050984

17. 3-methylbutanoyl-CoA electron-transfer flavoprotein 2,3-oxidoreductase
   FAD + 3-Methylbutanoyl-CoA <-> 3-Methyl-Crotonyl-CoA + FADH2  (mitochondrion)
   Genes: GRMZM2G001297

18. 3-Methylcrotonoyl-CoA carbon-dioxide ligase (ADP-forming)
   ATP + HCO3 + 3-Methyl-Crotonyl-CoA -> ADP + Orthophosphate + 3-Methylglutaconyl-CoA  (mitochondrion)
   Genes: GRMZM2G702490

19. (S)-3-Hydroxy-3-methylglutaryl-CoA hydro-lyase (trans-3-methylglutaconyl-CoA-forming)
   3-Methylglutaconyl-CoA + H2O -> (S)-3-Hydroxy-3-Methylglutaryl-CoA  (mitochondrion)
   Genes: GRMZM2G094655

20. 3-methylbutanoyl-CoA electron-transfer flavoprotein 2,3-oxidoreductase
   3-Methylbutanoyl-CoA + FAD <-> 3-Methyl-Crotonyl-CoA + FADH2  (nucleus)
   Genes: GRMZM2G001297

21. 3-Methylcrotonoyl-CoA carbon-dioxide ligase (ADP-forming)
   ATP + HCO3 + 3-Methyl-Crotonyl-CoA -> ADP + Orthophosphate + 3-Methylglutaconyl-CoA  (nucleus)
   Genes: GRMZM2G702490

22. (S)-3-Hydroxy-3-methylglutaryl-CoA hydro-lyase (trans-3-methylglutaconyl-CoA-forming)
   3-Methylglutaconyl-CoA + H2O -> (S)-3-Hydroxy-3-Methylglutaryl-CoA  (nucleus)
   Genes: GRMZM2G094655

23. 3-Hydroxyisopentyl-CoA hydro-lyase
   3-Hydroxyisovaleryl-CoA <-> 3-Methyl-Crotonyl-CoA + H2O  (compartment x)
   Genes: GRMZM2G132903 or GRMZM2G033491 or GRMZM2G132903 or GRMZM2G094655 or GRMZM2G033491 or GRMZM2G094655

24. (2S,3S)-3-hydroxy-2-methylbutanoyl-CoA NAD+ oxidoreductase
   (2S,3S)-3-Hydroxy-2-Methylbutanoyl-CoA + NAD -> H+ + NADH + 2-Methyl-Aceto-Acetyl-CoA  (mitochondrion)
   Genes: GRMZM2G132903

25. acetyl-CoA propanoyl-CoA 2-C-acetyltransferase|2-methylacetoacetyl-CoA thiolase
   2-Methyl-Aceto-Acetyl-CoA + CoA -> Acetyl-CoA + Propanoyl-CoA  (mitochondrion)
   Genes: GRMZM2G062029 or GRMZM5G830250 or GRMZM5G860137 or GRMZM5G830250 or GRMZM5G866758 or GRMZM5G830250 or GRMZM2G085474 or GRMZM5G860137 or GRMZM5G866758 or GRMZM5G860137 or GRMZM2G085474 or GRMZM5G866758 or GRMZM2G085474

26. (S)-Methylmalonate semialdehyde NAD+ oxidoreductase (CoA-propanoylating)
   (S)-Methylmalonate Semialdehyde + NAD + CoA <-> H+ + NADH + CO2 + Propanoyl-CoA  (mitochondrion)
   Genes: GRMZM2G001898

27. (2S,3S)-3-hydroxy-2-methylbutanoyl-CoA NAD+ oxidoreductase
   (2S,3S)-3-Hydroxy-2-Methylbutanoyl-CoA + NAD -> H+ + NADH + 2-Methyl-Aceto-Acetyl-CoA  (compartment x)
   Genes: GRMZM2G132903

28. acetyl-CoA propanoyl-CoA 2-C-acetyltransferase|2-methylacetoacetyl-CoA thiolase
   2-Methyl-Aceto-Acetyl-CoA + CoA -> Acetyl-CoA + Propanoyl-CoA  (compartment x)
   Genes: GRMZM2G062029 or GRMZM5G830250 or GRMZM5G860137 or GRMZM5G830250 or GRMZM5G866758 or GRMZM5G830250 or GRMZM2G085474 or GRMZM5G860137 or GRMZM5G866758 or GRMZM5G860137 or GRMZM2G085474 or GRMZM5G866758 or GRMZM2G085474

29. (2S,3S)-3-hydroxy-2-methylbutanoyl-CoA NAD+ oxidoreductase
   (2S,3S)-3-Hydroxy-2-Methylbutanoyl-CoA + NAD -> H+ + NADH + 2-Methyl-Aceto-Acetyl-CoA  (nucleus)
   Genes: GRMZM2G132903

30. acetyl-CoA propanoyl-CoA 2-C-acetyltransferase|2-methylacetoacetyl-CoA thiolase
   2-Methyl-Aceto-Acetyl-CoA + CoA -> Acetyl-CoA + Propanoyl-CoA  (nucleus)
   Genes: GRMZM2G062029 or GRMZM5G830250 or GRMZM5G860137 or GRMZM5G830250 or GRMZM5G866758 or GRMZM5G830250 or GRMZM2G085474 or GRMZM5G860137 or GRMZM5G866758 or GRMZM5G860137 or GRMZM2G085474 or GRMZM5G866758 or GRMZM2G085474

31. (S)-Methylmalonate semialdehyde NAD+ oxidoreductase (CoA-propanoylating)
   (S)-Methylmalonate Semialdehyde + NAD + CoA <-> H+ + NADH + CO2 + Propanoyl-CoA  (nucleus)
   Genes: GRMZM2G001898

32. (2S,3S)-3-Hydroxy-2-methylbutanoyl-CoA hydro-liase
   (2S,3S)-3-Hydroxy-2-Methylbutanoyl-CoA -> 2-Methylbut-2-Enoyl-CoA + H2O  (mitochondrion)
   Genes: GRMZM2G132903 or GRMZM2G033491 or GRMZM2G094655 or GRMZM2G181266 or GRMZM2G146885 or GRMZM2G117357 or GRMZM2G177404 or GRMZM2G459755 or GRMZM2G398500 or GRMZM5G854613 or GRMZM2G151087

33. (2S,3S)-3-Hydroxy-2-methylbutanoyl-CoA hydro-liase
   (2S,3S)-3-Hydroxy-2-Methylbutanoyl-CoA -> 2-Methylbut-2-Enoyl-CoA + H2O  (compartment x)
   Genes: GRMZM2G132903 or GRMZM2G033491 or GRMZM2G094655 or GRMZM2G181266 or GRMZM2G146885 or GRMZM2G117357 or GRMZM2G177404 or GRMZM2G459755 or GRMZM2G398500 or GRMZM5G854613 or GRMZM2G151087

34. (2S,3S)-3-Hydroxy-2-methylbutanoyl-CoA hydro-liase
   (2S,3S)-3-Hydroxy-2-Methylbutanoyl-CoA -> 2-Methylbut-2-Enoyl-CoA + H2O  (nucleus)
   Genes: GRMZM2G132903 or GRMZM2G033491 or GRMZM2G094655 or GRMZM2G181266 or GRMZM2G146885 or GRMZM2G117357 or GRMZM2G177404 or GRMZM2G459755 or GRMZM2G398500 or GRMZM5G854613 or GRMZM2G151087

35. (S)-3-Hydroxyisobutyryl-CoA hydro-lyase
   H2O + 2-Methylprop-2-Enoyl-CoA -> (S)-3-Hydroxyisobutyryl-CoA  (mitochondrion)
   Genes: GRMZM2G132903 or GRMZM2G033491 or GRMZM2G094655 or GRMZM2G181266 or GRMZM2G146885 or GRMZM2G117357 or GRMZM2G177404 or GRMZM2G459755 or GRMZM2G398500 or GRMZM5G854613 or GRMZM2G151087

36. (S)-3-Hydroxyisobutyryl-CoA hydrolase
   H2O + (S)-3-Hydroxyisobutyryl-CoA -> (S)-3-Hydroxyisobutyrate + CoA  (mitochondrion)
   Genes: GRMZM2G181227

37. 3-Hydroxy-2-methylpropanoate NAD+ oxidoreductase
   NAD + (S)-3-Hydroxyisobutyrate -> H+ + NADH + (S)-Methylmalonate Semialdehyde  (mitochondrion)
   Genes: GRMZM2G132903 or GRMZM2G413647 or AC209860.3_FGP004 or GRMZM2G413647 or GRMZM2G398473 or GRMZM2G413647 or GRMZM2G431708 or GRMZM2G413647 or GRMZM2G074454 or GRMZM2G413647 or GRMZM2G014813 or GRMZM2G413647 or GRMZM2G153984 or GRMZM2G413647 or GRMZM2G006620 or GRMZM2G413647 or GRMZM5G818186 or GRMZM2G413647 or GRMZM5G848696 or AC209860.3_FGP004 or GRMZM2G398473 or AC209860.3_FGP004 or GRMZM2G431708 or AC209860.3_FGP004 or GRMZM2G074454 or AC209860.3_FGP004 or GRMZM2G014813 or AC209860.3_FGP004 or GRMZM2G153984 or AC209860.3_FGP004 or GRMZM2G006620 or AC209860.3_FGP004 or GRMZM5G818186 or AC209860.3_FGP004 or GRMZM5G848696 or GRMZM2G398473 or GRMZM2G431708 or GRMZM2G398473 or GRMZM2G074454 or GRMZM2G398473 or GRMZM2G014813 or GRMZM2G398473 or GRMZM2G153984 or GRMZM2G398473 or GRMZM2G006620 or GRMZM2G398473 or GRMZM5G818186 or GRMZM2G398473 or GRMZM5G848696 or GRMZM2G431708 or GRMZM2G074454 or GRMZM2G431708 or GRMZM2G014813 or GRMZM2G431708 or GRMZM2G153984 or GRMZM2G431708 or GRMZM2G006620 or GRMZM2G431708 or GRMZM5G818186 or GRMZM2G431708 or GRMZM5G848696 or GRMZM2G074454 or GRMZM2G014813 or GRMZM2G074454 or GRMZM2G153984 or GRMZM2G074454 or GRMZM2G006620 or GRMZM2G074454 or GRMZM5G818186 or GRMZM2G074454 or GRMZM5G848696 or GRMZM2G014813 or GRMZM2G153984 or GRMZM2G014813 or GRMZM2G006620 or GRMZM2G014813 or GRMZM5G818186 or GRMZM2G014813 or GRMZM5G848696 or GRMZM2G153984 or GRMZM2G006620 or GRMZM2G153984 or GRMZM5G818186 or GRMZM2G153984 or GRMZM5G848696 or GRMZM2G006620 or GRMZM5G818186 or GRMZM2G006620 or GRMZM5G848696 or GRMZM5G818186 or GRMZM5G848696

38. L-3-amino-isobutanoate 2-oxoglutarate aminotransferase
   Glt + (S)-Methylmalonate Semialdehyde -> L-3-Amino-Isobutanoate + 2-Ketoglutarate  (mitochondrion)

39. L-Leucine 2-oxoglutarate aminotransferase
   L-Leucine + 2-Ketoglutarate <-> 2K-4Ch3-Pentanoate + Glt  (mitochondrion)
   Genes: GRMZM2G055899 or GRMZM5G860824 or GRMZM2G055899 or GRMZM2G127308 or GRMZM2G055899 or GRMZM2G127160 or GRMZM2G055899 or GRMZM2G141810 or GRMZM2G055899 or GRMZM2G069596 or GRMZM2G055899 or GRMZM2G066345 or GRMZM2G055899 or GRMZM2G320013 or GRMZM2G055899 or GRMZM2G047347 or GRMZM2G055899 or GRMZM2G153536 or GRMZM2G055899 or GRMZM2G108416 or GRMZM2G055899 or GRMZM2G071208 or GRMZM5G860824 or GRMZM2G127308 or GRMZM5G860824 or GRMZM2G127160 or GRMZM5G860824 or GRMZM2G141810 or GRMZM5G860824 or GRMZM2G069596 or GRMZM5G860824 or GRMZM2G066345 or GRMZM5G860824 or GRMZM2G320013 or GRMZM5G860824 or GRMZM2G047347 or GRMZM5G860824 or GRMZM2G153536 or GRMZM5G860824 or GRMZM2G108416 or GRMZM5G860824 or GRMZM2G071208 or GRMZM2G127308 or GRMZM2G127160 or GRMZM2G127308 or GRMZM2G141810 or GRMZM2G127308 or GRMZM2G069596 or GRMZM2G127308 or GRMZM2G066345 or GRMZM2G127308 or GRMZM2G320013 or GRMZM2G127308 or GRMZM2G047347 or GRMZM2G127308 or GRMZM2G153536 or GRMZM2G127308 or GRMZM2G108416 or GRMZM2G127308 or GRMZM2G071208 or GRMZM2G127160 or GRMZM2G141810 or GRMZM2G127160 or GRMZM2G069596 or GRMZM2G127160 or GRMZM2G066345 or GRMZM2G127160 or GRMZM2G320013 or GRMZM2G127160 or GRMZM2G047347 or GRMZM2G127160 or GRMZM2G153536 or GRMZM2G127160 or GRMZM2G108416 or GRMZM2G127160 or GRMZM2G071208 or GRMZM2G141810 or GRMZM2G069596 or GRMZM2G141810 or GRMZM2G066345 or GRMZM2G141810 or GRMZM2G320013 or GRMZM2G141810 or GRMZM2G047347 or GRMZM2G141810 or GRMZM2G153536 or GRMZM2G141810 or GRMZM2G108416 or GRMZM2G141810 or GRMZM2G071208 or GRMZM2G069596 or GRMZM2G066345 or GRMZM2G069596 or GRMZM2G320013 or GRMZM2G069596 or GRMZM2G047347 or GRMZM2G069596 or GRMZM2G153536 or GRMZM2G069596 or GRMZM2G108416 or GRMZM2G069596 or GRMZM2G071208 or GRMZM2G066345 or GRMZM2G320013 or GRMZM2G066345 or GRMZM2G047347 or GRMZM2G066345 or GRMZM2G153536 or GRMZM2G066345 or GRMZM2G108416 or GRMZM2G066345 or GRMZM2G071208 or GRMZM2G320013 or GRMZM2G047347 or GRMZM2G320013 or GRMZM2G153536 or GRMZM2G320013 or GRMZM2G108416 or GRMZM2G320013 or GRMZM2G071208 or GRMZM2G047347 or GRMZM2G153536 or GRMZM2G047347 or GRMZM2G108416 or GRMZM2G047347 or GRMZM2G071208 or GRMZM2G153536 or GRMZM2G108416 or GRMZM2G153536 or GRMZM2G071208 or GRMZM2G108416 or GRMZM2G071208